One subsystem of Achromobacter xylosoxidans PCF1_G1388 (cristalzucsd/Achromobacter_xylosoxidans), a genome-scale metabolic model of Achromobacter xylosoxidans: 6 reactions and 12 genes.
The model file names no subsystems; reactions are grouped by the subsystem or pathway that their identifiers have in BiGG, VMH, KEGG or MetaCyc, so a group may be only a fragment of its pathway.

reaction | equation | compartment | EC | gene rule | PMID
Glutaminase | H2O + L-Glutamine -> Ammonium + L-Glutamate | periplasm | 6.3.5.2, 4.3.3.6, 6.3.5.5, 1.4.7.1, 6.3.5.4, 3.5.1.2, 6.3.4.2, 1.4.1.13, 3.5.1.38 | (fig|222.277.peg.3756 and fig|222.277.peg.3755) or fig|222.277.peg.2208 or fig|222.277.peg.2601 or fig|222.277.peg.540 or fig|222.277.peg.5272 or fig|222.277.peg.5271 or fig|222.277.peg.4728 | -
Glutaminase | L-Glutamine + H2O -> Ammonium + L-Glutamate | cytoplasm | 6.3.5.2, 4.3.3.6, 6.3.5.5, 1.4.7.1, 6.3.5.4, 3.5.1.2, 6.3.4.2, 1.4.1.13, 3.5.1.38 | (fig|222.277.peg.3756 and fig|222.277.peg.3755) or fig|222.277.peg.2208 or fig|222.277.peg.2601 or fig|222.277.peg.540 or fig|222.277.peg.5272 or fig|222.277.peg.5271 or fig|222.277.peg.4728 | -
Glutamate Decarboxylase | H+ + L-Glutamate -> 4-Aminobutanoate + CO2 | cytoplasm | 4.1.1.15 | fig|222.277.peg.2492 | -
Glutamate dehydrogenase (NADP) | NADP+ + L-Glutamate + H2O <-> 2-Oxoglutarate + H+ + Ammonium + NADPH | cytoplasm | 1.4.1.13, 1.4.1.3, 1.4.1.4 | fig|222.277.peg.4292 or fig|222.277.peg.1427 or (fig|222.277.peg.3756 and fig|222.277.peg.3755) | -
Glutamate synthase (NADPH) | 2-Oxoglutarate + H+ + L-Glutamine + NADPH -> NADP+ + 2 L-Glutamate | cytoplasm | 1.4.1.13 | fig|222.277.peg.3756 and fig|222.277.peg.3755 | -
Glutamine synthetase | Ammonium + ATP + L-Glutamate -> H+ + ADP + Phosphate + L-Glutamine | cytoplasm | 6.3.1.2 | fig|222.277.peg.945 | -

Subsystem: Glutamate metabolism